One subsystem of 119 (SBRG/bigg_models), a genome-scale metabolic model of an organism or community that the file does not name: 41 reactions and 40 genes.

reaction | equation | compartment | EC | gene rule | PMID
Acetylornithine deacetylase | H2O + N2-Acetyl-L-ornithine -> Acetate + Ornithine | cytosol | 3.5.1.14, 3.5.1.16 | BWG_3625 | -
Ornithine carbamoyltransferase | Carbamoyl phosphate + Ornithine <-> H+ + Phosphate + L-Citrulline | cytosol | 2.1.3.3 | BWG_3960 or BWG_3960 | -
Argininosuccinate synthase | L-Aspartate + ATP + L-Citrulline -> Diphosphate + N(omega)-(L-Arginino)succinate + H+ + AMP | cytosol | 6.3.4.5 | BWG_2875 | -
Argininosuccinate lyase | N(omega)-(L-Arginino)succinate <-> L-Arginine + Fumarate | cytosol | 4.3.2.1 | BWG_3628 | -
Arginine decarboxylase | L-Arginine + H+ -> CO2 + Agmatine | cytosol | 4.1.1.19 | BWG_3830 | -
Agmatinase | H2O + Agmatine -> Putrescine + Urea | cytosol | 3.5.3.11 | BWG_2659 | -
Putrescine Transaminase | 2-Oxoglutarate + Putrescine -> L-Glutamate + 4-Aminobutanal | cytosol | 2.6.1.29, 2.6.1.82 | BWG_2783 | -
Aminobutyraldehyde dehydrogenase | NAD+ + H2O + 4-Aminobutanal -> NADH + 2 H+ + 4-Aminobutanoate | cytosol | 1.2.1.-, 1.2.1.19, 1.2.1.3 | BWG_1269 | -
4-aminobutyrate transaminase | 4-Aminobutanoate + 2-Oxoglutarate -> L-Glutamate + Succinic semialdehyde | cytosol | 2.6.1.19 | BWG_2405 or BWG_1134 | -
N-acetylglutamate synthase | Acetyl-CoA + L-Glutamate -> CoA + N-Acetyl-L-glutamate + H+ | cytosol | 2.3.1.1 | BWG_2553 | -
Acetylglutamate kinase | N-Acetyl-L-glutamate + ATP -> ADP + N-Acetyl-L-glutamyl 5-phosphate | cytosol | 2.7.2.8 | BWG_3627 | -
N-acetyl-g-glutamyl-phosphate reductase | N-Acetyl-L-glutamate 5-semialdehyde + NADP+ + Phosphate <-> H+ + NADPH + N-Acetyl-L-glutamyl 5-phosphate | cytosol | 1.2.1.38 | BWG_3626 | -
Acetylornithine transaminase | N2-Acetyl-L-ornithine + 2-Oxoglutarate <-> N-Acetyl-L-glutamate 5-semialdehyde + L-Glutamate | cytosol | 2.6.1.11 | BWG_1561 or BWG_3051 | -
N-acetylornithine deacetylase | N-Acetyl-L-glutamate 5-semialdehyde + H2O -> L-Glutamate 5-semialdehyde + Acetate | cytosol | - | BWG_3625 | -
L-glutamate 5-semialdehyde dehydratase (spontaneous) | L-Glutamate 5-semialdehyde -> H+ + 1-Pyrroline-5-carboxylate + H2O | cytosol | - | none (spontaneous) | -
1-pyrroline-5-carboxylate dehydrogenase | NAD+ + 2 H2O + 1-Pyrroline-5-carboxylate -> NADH + L-Glutamate + H+ | cytosol | 1.2.1.88, 1.5.1.12 | BWG_0868 | -
Glutamate 5-kinase | L-Glutamate + ATP -> ADP + L-Glutamate 5-phosphate | cytosol | 2.7.2.11 | BWG_0224 | -
Glutamate-5-semialdehyde dehydrogenase | H+ + NADPH + L-Glutamate 5-phosphate -> NADP+ + L-Glutamate 5-semialdehyde + Phosphate | cytosol | 1.2.1.41 | BWG_0225 | -
2-keto-4-methylthiobutyrate transamination | 2-keto-4-methylthiobutyrate + L-Glutamate -> 2-Oxoglutarate + L-Methionine | cytosol | 2.6.1.5, 2.6.1.57 | BWG_3767 | -
Succinylornithine transaminase | N2-Succinyl-L-ornithine + 2-Oxoglutarate -> L-Glutamate + N2-Succinyl-L-glutamate 5-semialdehyde | cytosol | 2.6.1.81 | BWG_1561 | -
Succinylglutamic semialdehyde dehydrogenase | N2-Succinyl-L-glutamate 5-semialdehyde + H2O + NAD+ -> NADH + 2 H+ + N2-Succinyl-L-glutamate | cytosol | 1.2.1.71 | BWG_1559 | -
Succinylglutamate desuccinylase | N2-Succinyl-L-glutamate + H2O -> Succinate + L-Glutamate | cytosol | 3.5.1.96 | BWG_1557 | -
Pyrroline-5-carboxylate reductase | 2 H+ + NADPH + 1-Pyrroline-5-carboxylate -> NADP+ + L-Proline | cytosol | 1.5.1.2 | BWG_0270 | -
Proline dehydrogenase | L-Proline + FAD -> H+ + 1-Pyrroline-5-carboxylate + FADH2 | cytosol | 1.5.-.-, 1.5.99.8 | BWG_0868 | -
Gamma-hydroxybutyrate dehydrogenase (NADH) | NADH + Succinic semialdehyde + H+ <-> NAD+ + gamma-hydroxybutyrate | cytosol | 1.1.1.61 | BWG_3552 | -
Succinate-semialdehyde dehydrogenase (NAD) | NAD+ + H2O + Succinic semialdehyde -> NADH + 2 H+ + Succinate | cytosol | 1.2.1.16, 1.2.1.24 | BWG_1344 | -
Succinate-semialdehyde dehydrogenase (NADP) | NADP+ + H2O + Succinic semialdehyde -> 2 H+ + NADPH + Succinate | cytosol | 1.2.1.16, 1.2.1.79 | BWG_2404 or BWG_1344 | -
Spermidine synthase | S-Adenosylmethioninamine + Putrescine -> Spermidine + H+ + 5-Methylthioadenosine | cytosol | 2.5.1.16 | BWG_0114 | -
Methylthioadenosine nucleosidase | H2O + 5-Methylthioadenosine -> 5-Methylthio-D-ribose + Adenine | cytosol | 3.2.2.16, 3.2.2.9 | BWG_0152 | -
Glutathionylspermidine synthetase | ATP + Spermidine + Reduced glutathione -> ADP + Glutathionylspermidine + H+ + Phosphate | cytosol | 6.3.1.8, 6.3.1.9 | BWG_2706 | -
Glutathionylspermidine amidase | Glutathionylspermidine + H2O -> Spermidine + Reduced glutathione | cytosol | 3.5.1.-, 3.5.1.78 | BWG_2706 | -
Spermidine acetyltransferase | Acetyl-CoA + Spermidine -> CoA + H+ + N1-Acetylspermidine | cytosol | 2.3.1.57 | BWG_1398 | -
Spermidine acetyltransferase (N8) | Spermidine + Acetyl-CoA -> CoA + N8-Acetylspermidine + H+ | cytosol | 2.3.1.57, 2.6.1.29 | BWG_1398 | -
Arginine succinyltransferase | L-Arginine + Succinyl-CoA -> N2-Succinyl-L-arginine + CoA + H+ | cytosol | 2.3.1.109 | BWG_1560 | -
Succinylarginine dihydrolase | N2-Succinyl-L-arginine + 2 H+ + 2 H2O -> 2 Ammonium + CO2 + N2-Succinyl-L-ornithine | cytosol | 3.5.3.23 | BWG_1558 | -
Ornithine Decarboxylase | Ornithine + H+ -> CO2 + Putrescine | cytosol | 4.1.1.17 | BWG_2687 | -
Adenosylmethionine decarboxylase | H+ + S-Adenosyl-L-methionine -> S-Adenosylmethioninamine + CO2 | cytosol | 4.1.1.50 | BWG_0113 | -
Aminopropylcadaverine synthase | S-Adenosylmethioninamine + 1,5-Diaminopentane -> N-3-aminopropyl-1,5-diaminopentane + H+ + 5-Methylthioadenosine | cytosol | 2.5.1, 2.5.1.16 | BWG_0114 | -
Aminopeptidase (pro-gly) | H2O + L-Prolinylglycine -> L-Proline + Glycine | cytosol | - | BWG_3966 or BWG_0219 or BWG_2287 or BWG_0784 | -
Arginine decarboxylase | L-Arginine + H+ -> Agmatine + CO2 | periplasm | 4.1.1.19 | BWG_2660 | -
Carbamoyl-phosphate synthase (glutamine-hydrolysing) | 2 ATP + Bicarbonate + H2O + L-Glutamine -> 2 ADP + Phosphate + L-Glutamate + Carbamoyl phosphate + 2 H+ | cytosol | 6.3.5.5 | BWG_0030 and BWG_0031 | -

Genes: BWG_2405, BWG_1134, BWG_1269, BWG_3627, BWG_2553, BWG_3625, BWG_1561, BWG_3051, BWG_0113, BWG_2659, BWG_3626, BWG_3966, BWG_0219, BWG_2287, BWG_0784, BWG_0114, BWG_3830, BWG_2660, BWG_3628, BWG_2875, BWG_1560, BWG_0030, BWG_0031, BWG_0225, BWG_3552, BWG_0224, BWG_2706, BWG_0152, BWG_3960, BWG_2687, BWG_0868, BWG_0270, BWG_2783, BWG_1558, BWG_1557, BWG_1559, BWG_1398, BWG_1344, BWG_2404, BWG_3767

Subsystem: Arginine and Proline Metabolism